# RNA polymerase - Tetragenococcus halophilus YJ1
KEGG pathway tey03020
Organism: Tetragenococcus halophilus YJ1 (Prokaryotes > Bacteria > Bacilli > Tetragenococcus)
The steps and any description are KEGG's general ones. This genome's genes are matched to them by orthology.
Class: Genetic Information Processing > Transcription

## Genes
  rpoB (GLW17_06425): DNA-directed RNA polymerase subunit beta [K03043; EC 2.7.7.6]
  rpoC (GLW17_06420): DNA-directed RNA polymerase subunit beta' [K03046; EC 2.7.7.6]
  GLW17_08240: DNA-directed RNA polymerase subunit alpha [K03040; EC 2.7.7.6]
  GLW17_06525: DNA-directed RNA polymerase subunit omega [K03060; EC 2.7.7.6]
  rpoE (GLW17_02880): DNA-directed RNA polymerase subunit delta [K03048]
